Reactions with no subsystem in Intestinimonas butyriciproducens (part 2 of 2)
Subsystem of KBase model GCF_001454945.1, a genome-scale metabolic model of Intestinimonas butyriciproducens. It holds 222 reactions and 182 genes.

reaction | equation | compartment | EC | gene rule | PMID
rxn05363_c0: 4-methyl-hexanoyl-ACP:malonyl-[acyl-carrier-protein] C-acyltransferase (decarboxylating) | Malonyl-acyl-carrierprotein- + 4-methyl-hexanoyl-ACP -> CO2 + ACP + 6-methyl-3-oxo-octanoyl-ACP | cytosol | 2.3.1.0 | IB211_RS10955 and IB211_RS10935 | -
rxn05364_c0: 6-methyl-3-oxo-octanoyl-ACP:NADP+ oxidoreductase | NADPH + H+ + 6-methyl-3-oxo-octanoyl-ACP <-> NADP + 6-methyl-3-hydroxy-octanoyl-ACP | cytosol | 1.1.1.0 | IB211_RS02090 and IB211_RS06755 and IB211_RS11780 and IB211_RS01310 and IB211_RS10940 | -
rxn05365_c0: 6-methyl-3-hydroxy-octanoyl-ACP hydro-lyase | 6-methyl-3-hydroxy-octanoyl-ACP -> H2O + 6-methyl-trans-oct-2-enoyl-ACP | cytosol | 4.2.1.0 | - | -
rxn05434_c0: 6-methyl-trans-oct-2-enoyl-ACP:NAD+ oxidoreductase (A-specific) | NADH + H+ + 6-methyl-trans-oct-2-enoyl-ACP -> NAD + 6-methyl-octanoyl-ACP | cytosol | 1.3.1.0 | - | -
rxn05367_c0: 6-methyl-octanoyl-ACP:malonyl-[acyl-carrier-protein] C-acyltransferase (decarboxylating) | Malonyl-acyl-carrierprotein- + 6-methyl-octanoyl-ACP -> CO2 + ACP + 8-methyl-3-oxo-decanoyl-ACP | cytosol | 2.3.1.0 | IB211_RS10955 and IB211_RS10935 | -
rxn05368_c0: 8-methyl-3-oxo-decanoyl-ACP:NADP+ oxidoreductase | NADPH + H+ + 8-methyl-3-oxo-decanoyl-ACP <-> NADP + 8-methyl-3-hydroxy-decanoyl-ACP | cytosol | 1.1.1.0 | IB211_RS02090 and IB211_RS06755 and IB211_RS11780 and IB211_RS01310 and IB211_RS10940 | -
rxn05369_c0: 8-methyl-3-hydroxy-decanoyl-ACP hydro-lyase | 8-methyl-3-hydroxy-decanoyl-ACP -> H2O + 8-methyl-trans-dec-2-enoyl-ACP | cytosol | 4.2.1.0 | - | -
rxn05435_c0: 8-methyl-trans-dec-2-enoyl-ACP:NAD+ oxidoreductase (A-specific) | NADH + H+ + 8-methyl-trans-dec-2-enoyl-ACP -> NAD + 8-methyl-decanoyl-ACP | cytosol | 1.3.1.0 | - | -
rxn05371_c0: 8-methyl-decanoyl-ACP:malonyl-[acyl-carrier-protein] C-acyltransferase (decarboxylating) | Malonyl-acyl-carrierprotein- + 8-methyl-decanoyl-ACP -> CO2 + ACP + 10-methyl-3-oxo-dodecanoyl-ACP | cytosol | 2.3.1.0 | IB211_RS10955 and IB211_RS10935 | -
rxn05372_c0: 10-methyl-3-oxo-dodecanoyl-ACP:NADP+ oxidoreductase | NADPH + H+ + 10-methyl-3-oxo-dodecanoyl-ACP <-> NADP + 10-methyl-3-hydroxy-dodecanoyl-ACP | cytosol | 1.1.1.0 | IB211_RS02090 and IB211_RS06755 and IB211_RS11780 and IB211_RS01310 and IB211_RS10940 | -
rxn05373_c0: 10-methyl-3-hydroxy-dodecanoyl-ACP hydro-lyase | 10-methyl-3-hydroxy-dodecanoyl-ACP -> H2O + 10-methyl-trans-dodec-2-enoyl-ACP | cytosol | 4.2.1.0 | - | -
rxn05436_c0: 10-methyl-trans-dodec-2-enoyl-ACP:NAD+ oxidoreductase (A-specific) | NADH + H+ + 10-methyl-trans-dodec-2-enoyl-ACP -> NAD + 10-methyl-dodecanoyl-ACP | cytosol | 1.3.1.0 | - | -
rxn05375_c0: 10-methyl-dodecanoyl-ACP:malonyl-[acyl-carrier-protein] C-acyltransferase (decarboxylating) | Malonyl-acyl-carrierprotein- + 10-methyl-dodecanoyl-ACP -> CO2 + ACP + 12-methyl-3-oxo-tetra-decanoyl-ACP | cytosol | 2.3.1.0 | IB211_RS10955 and IB211_RS10935 | -
rxn05376_c0: 12-methyl-3-oxo-tetra-decanoyl-ACP:NADP+ oxidoreductase | NADPH + H+ + 12-methyl-3-oxo-tetra-decanoyl-ACP <-> NADP + 12-methyl-3-hydroxy-tetra-decanoyl-ACP | cytosol | 1.1.1.0 | IB211_RS02090 and IB211_RS06755 and IB211_RS11780 and IB211_RS01310 and IB211_RS10940 | -
rxn05377_c0: 12-methyl-3-hydroxy-tetra-decanoyl-ACP hydro-lyase | 12-methyl-3-hydroxy-tetra-decanoyl-ACP -> H2O + 12-methyl-trans-tetra-dec-2-enoyl-ACP | cytosol | 4.2.1.0 | - | -
rxn05437_c0: 12-methyl-trans-tetra-dec-2-enoyl-ACP:NAD+ oxidoreductase (A-specific) | NADH + H+ + 12-methyl-trans-tetra-dec-2-enoyl-ACP -> NAD + 12-methyl-tetra-decanoyl-ACP | cytosol | 1.3.1.0 | - | -
rxn05379_c0: 12-methyl-tetra-decanoyl-ACP:malonyl-[acyl-carrier-protein] C-acyltransferase (decarboxylating) | Malonyl-acyl-carrierprotein- + 12-methyl-tetra-decanoyl-ACP -> CO2 + ACP + 14-methyl-3-oxo-hexa-decanoyl-ACP | cytosol | 2.3.1.0 | IB211_RS10955 and IB211_RS10935 | -
rxn05380_c0: 14-methyl-3-oxo-hexa-decanoyl-ACP:NADP+ oxidoreductase | NADPH + H+ + 14-methyl-3-oxo-hexa-decanoyl-ACP <-> NADP + 14-methyl-3-hydroxy-hexa-decanoyl-ACP | cytosol | 1.1.1.0 | IB211_RS02090 and IB211_RS06755 and IB211_RS11780 and IB211_RS01310 and IB211_RS10940 | -
rxn05381_c0: 14-methyl-3-hydroxy-hexa-decanoyl-ACP hydro-lyase | 14-methyl-3-hydroxy-hexa-decanoyl-ACP -> H2O + 14-methyl-trans-hexa-dec-2-enoyl-ACP | cytosol | 4.2.1.0 | - | -
rxn05438_c0: 14-methyl-trans-hexa-dec-2-enoyl-ACP:NAD+ oxidoreductase (A-specific) | NADH + H+ + 14-methyl-trans-hexa-dec-2-enoyl-ACP -> NAD + 14-methyl-hexa-decanoyl-ACP | cytosol | 1.3.1.0 | - | -
rxn13783_c0: DNA replication | -> DNA replication | cytosol | - | IB211_RS09320 and IB211_RS13560 and IB211_RS00510 and IB211_RS04385 and IB211_RS07760 and IB211_RS13105 and IB211_RS08345 and IB211_RS09040 and IB211_RS10370 and IB211_RS07490 and IB211_RS04065 and IB211_RS07615 and IB211_RS00010 and IB211_RS05015 and IB211_RS00005 and IB211_RS15920 and IB211_RS00550 and IB211_RS10335 and IB211_RS13185 and IB211_RS01875 and IB211_RS06680 and IB211_RS07485 and IB211_RS08485 and IB211_RS05000 and IB211_RS09170 and IB211_RS07250 and IB211_RS13035 and IB211_RS00030 and IB211_RS00040 | -
rxn12637_c0: aminopeptidase | H2O + gly-asp-L <-> Glycine + L-Aspartate | cytosol | 3.4.13.18 | IB211_RS14215 or IB211_RS11445 or (IB211_RS05525 and IB211_RS11920) | -
rxn12846_c0: Gly-Phe aminopeptidase | H2O + Gly-Phe <-> Glycine + L-Phenylalanine | cytosol | 3.4.11.2 | IB211_RS14215 or IB211_RS11445 or (IB211_RS11920 and IB211_RS05525) | -
rxn12641_c0: aminopeptidase | H2O + L-alanylglycine <-> Glycine + L-Alanine | cytosol | 3.4.13.18 | IB211_RS14215 or IB211_RS11445 or (IB211_RS11920 and IB211_RS05525) | -
rxn12847_c0: Gly-Try aminopeptidase | H2O + Gly-Tyr <-> Glycine + L-Tyrosine | cytosol | 3.4.11.2 | IB211_RS14215 or IB211_RS11445 or (IB211_RS05525 and IB211_RS11920) | -
rxn12646_c0: aminopeptidase | H2O + Gly-Gln <-> Glycine + L-Glutamine | cytosol | 3.4.13.18 | IB211_RS14215 or IB211_RS11445 or (IB211_RS05525 and IB211_RS11920) | -
rxn12844_c0: Gly-Cys aminopeptidase | H2O + Gly-Cys <-> Glycine + L-Cysteine | cytosol | 3.4.11.2 | IB211_RS14215 or IB211_RS11445 or (IB211_RS11920 and IB211_RS05525) | -
rxn12634_c0: methionyl aminopeptidase | H2O + gly-glu-L <-> L-Glutamate + Glycine | cytosol | - | IB211_RS14215 or IB211_RS11445 or (IB211_RS11920 and IB211_RS05525) | -
rxn12640_c0: methionyl aminopeptidase | H2O + ala-L-glu-L <-> L-Glutamate + L-Alanine | cytosol | - | IB211_RS14215 or IB211_RS11445 or (IB211_RS05525 and IB211_RS11920) | -
rxn02339_c0: 4-Hydroxy-L-glutamate:2-oxoglutarate aminotransferase | 2-Oxoglutarate + 4-Hydroxy-L-glutamate <-> L-Glutamate + 4-Hydroxy-2-oxoglutarate | cytosol | 2.6.1.23 | IB211_RS14430 and IB211_RS11845 and IB211_RS04365 and IB211_RS04525 and IB211_RS08595 | -
rxn02792_c0: gamma-glutamyltranspeptidase family protein | L-Glutamate + H+ + L-3-Cyanoalanine -> H2O + CO2 + gamma-Glutamyl-3-aminopropiononitrile | cytosol | 2.3.2.2 | IB211_RS06285 | -
rxn12644_c0: methionyl aminopeptidase | H2O + ala-L-Thr-L <-> L-Alanine + L-Threonine | cytosol | - | IB211_RS14215 or IB211_RS11445 or (IB211_RS05525 and IB211_RS11920) | -
rxn12639_c0: aminopeptidase | H2O + Ala-Gln <-> L-Alanine + L-Glutamine | cytosol | 3.4.13.18 | IB211_RS14215 or IB211_RS11445 or (IB211_RS11920 and IB211_RS05525) | -
rxn12633_c0: aminopeptidase | H2O + ala-L-asp-L <-> L-Alanine + L-Aspartate | cytosol | 3.4.13.18 | IB211_RS14215 or IB211_RS11445 or (IB211_RS05525 and IB211_RS11920) | -
rxn12642_c0: aminopeptidase | H2O + Ala-His <-> L-Alanine + L-Histidine | cytosol | 3.4.13.18 | IB211_RS14215 or IB211_RS11445 or (IB211_RS05525 and IB211_RS11920) | -
rxn12636_c0: methionyl aminopeptidase | H2O + H+ + met-L-ala-L <-> L-Alanine + L-Methionine | cytosol | - | IB211_RS14215 or IB211_RS11445 or (IB211_RS11920 and IB211_RS05525) | -
rxn12635_c0: aminopeptidase | H2O + Gly-Met <-> Glycine + L-Methionine | cytosol | 3.4.13.18 | IB211_RS14215 or IB211_RS11445 or (IB211_RS11920 and IB211_RS05525) | -
rxn12845_c0: Gly-Leu aminopeptidase | H2O + Gly-Leu <-> Glycine + L-Leucine | cytosol | 3.4.11.2 | IB211_RS14215 or IB211_RS11445 or (IB211_RS05525 and IB211_RS11920) | -
rxn12645_c0: methionyl aminopeptidase | H2O + gly-asn-L <-> Glycine + L-Asparagine | cytosol | - | IB211_RS14215 or IB211_RS11445 or (IB211_RS11920 and IB211_RS05525) | -
rxn10287_c0: anteisopentadecanoyl-UDP-glucosyltransferase (monoglucosyl) | UDP-glucose + 1,2-Dianteisopentadecanoyl-sn-glycerol <-> UDP + Monoglucosyl-1,2 dianteisopentadecanoylglycerol | cytosol | - | IB211_RS04100 | -
rxn10278_c0: anteisopentadecanoyl-UDP-glucosyltransferase (diglucosyl) | UDP-glucose + Monoglucosyl-1,2 dianteisopentadecanoylglycerol <-> UDP + Diglucosyl-1,2 dianteisopentadecanoylglycerol | cytosol | - | IB211_RS04100 | -
rxn05413_c0: 4-methyl-pentanoyl-ACP:malonyl-[acyl-carrier-protein] C-acyltransferase (decarboxylating) | Malonyl-acyl-carrierprotein- + 4-methyl-pentanoyl-ACP -> CO2 + ACP + 6-methyl-3-oxo-heptanoyl-ACP | cytosol | 2.3.1.0 | IB211_RS10955 and IB211_RS10935 | -
rxn05414_c0: 6-methyl-3-oxo-heptanoyl-ACP:NADP+ oxidoreductase | NADPH + H+ + 6-methyl-3-oxo-heptanoyl-ACP <-> NADP + 6-methyl-3-hydroxy-heptanoyl-ACP | cytosol | 1.1.1.0 | IB211_RS02090 and IB211_RS06755 and IB211_RS11780 and IB211_RS01310 and IB211_RS10940 | -
rxn10060_c0: NAD kinase (dTTP) | NAD + TTP <-> NADP + H+ + dTDP | cytosol | 2.7.1.23 | IB211_RS07935 | -
rxn10307_c0: palmitoyl-lipoteichoic acid synthesis (n=24), linked, N-acetylglucosamine substituted | 24 UDP-N-acetylglucosamine + Palmitoyllipoteichoic acid (n=24), linked, unsubstituted <-> 24 UDP + Palmitoyllipoteichoic acid (n=24), linked, N-acetyl-D-glucosamine | cytosol | 2.7.8.- | IB211_RS09610 | -
rxn12638_c0: methionyl aminopeptidase | H2O + gly-pro-L -> Glycine + L-Proline | cytosol | - | IB211_RS14215 or IB211_RS11445 or (IB211_RS11920 and IB211_RS05525) | -
rxn02268_c0: (S)-2-methylbutanoyl-CoA:oxygen 2,3-oxidoreductase | O2 + 2 2-Methylbutyryl-CoA -> 2 H2O + 2 Tiglyl-CoA | cytosol | 1.3.99.2 | IB211_RS08860 and IB211_RS13610 and IB211_RS06845 and IB211_RS15270 and IB211_RS04230 and IB211_RS12155 and IB211_RS06510 and IB211_RS12150 and IB211_RS08910 and IB211_RS02075 | -
rxn05248_c0: FACOAL150(anteiso) | ATP + CoA + fa4 -> PPi + AMP + fa4coa | cytosol | 6.2.1.3 | IB211_RS00500 and IB211_RS04225 | -
rxn05417_c0: 6-methyl-heptanoyl-ACP:malonyl-[acyl-carrier-protein] C-acyltransferase (decarboxylating) | Malonyl-acyl-carrierprotein- + 6-methyl-heptanoyl-ACP -> CO2 + ACP + 8-methyl-3-oxo-nonanoyl-ACP | cytosol | 2.3.1.0 | IB211_RS10955 and IB211_RS10935 | -
rxn05418_c0: 8-methyl-3-oxo-nonanoyl-ACP:NADP+ oxidoreductase | NADPH + H+ + 8-methyl-3-oxo-nonanoyl-ACP <-> NADP + 8-methyl-3-hydroxy-nonanoyl-ACP | cytosol | 1.1.1.0 | IB211_RS02090 and IB211_RS06755 and IB211_RS11780 and IB211_RS01310 and IB211_RS10940 | -
rxn05938_c0: pyruvate ferredoxin oxidoreductase | CO2 + Acetyl-CoA + H+ + Reducedferredoxin <-> CoA + Pyruvate + Oxidizedferredoxin | cytosol | 1.2.7.1 | IB211_RS01505 or IB211_RS01490 or IB211_RS01495 or IB211_RS01500 or IB211_RS01570 | -
rxn02185_c0: 2-Acetolactate pyruvate-lyase (carboxylating) | TPP + ALCTT <-> Pyruvate + 2-Hydroxyethyl-ThPP | cytosol | 2.2.1.6 | IB211_RS03170 and IB211_RS03165 | -
rxn03194_c0: (S)-2-Aceto-2-hydroxybutanoate pyruvate-lyase (carboxylating) | 2-Oxobutyrate + 2-Hydroxyethyl-ThPP <-> TPP + 2-Aceto-2-hydroxybutanoate | cytosol | 2.2.1.6 | IB211_RS03170 and IB211_RS03165 | -
rxn10314_c0: anteisopentadecanoyl-lipoteichoic acid synthesis (n=24), linked, N-acetylglucosamine substituted | 24 UDP-N-acetylglucosamine + Anteisopentadecanoyllipoteichoic acid (n=24), linked, unsubstituted <-> 24 UDP + Anteisopentadecanoyllipoteichoic acid (n=24), linked, N-acetyl-D-glucosamine | cytosol | 2.7.8.- | IB211_RS09610 | -
rxn05229_c0: NCAIR synthetase and NCAIR mutase | ATP + H2CO3 + AIR -> ADP + Phosphate + H+ + 5'-Phosphoribosyl-4-carboxy-5-aminoimidazole | cytosol | - | IB211_RS09985 | -
rxn06673_c0: Acetyl-CoA:carbon-dioxide ligase (ADP-forming) | Acetyl-CoA + Carboxybiotin-carboxyl-carrier protein -> Malonyl-CoA + Holo-[carboxylase] | cytosol | 6.4.1.2 | IB211_RS02755 and IB211_RS10965 and IB211_RS10960 | -
rxn09562_c0: guanylate kinase (GMP:dATP) | H+ + dATP + GMP <-> GDP + dADP | cytosol | - | IB211_RS07605 | -
rxn13784_c0: RNA transcription | -> RNA transcription | cytosol | - | IB211_RS15945 and IB211_RS09315 and IB211_RS06930 and IB211_RS10590 and IB211_RS10595 and IB211_RS04180 and IB211_RS10350 and IB211_RS14180 and IB211_RS02635 | -
rxn10285_c0: isotetradecanoyl-UDP-glucosyltransferase (monoglucosyl) | UDP-glucose + 1,2-Diisotetradecanoyl-sn-glycerol <-> UDP + Monoglucosyl-1,2 diisotetradecanoylglycerol | cytosol | - | IB211_RS04100 | -
rxn10276_c0: isotetradecanoyl-UDP-glucosyltransferase (diglucosyl) | UDP-glucose + Monoglucosyl-1,2 diisotetradecanoylglycerol <-> UDP + Diglucosyl-1,2 diisotetradecanoylglycerol | cytosol | - | IB211_RS04100 | -
rxn05735_c0: aldehyde dehydrogenase (aminoacetaldehyde, NAD) | H2O + NAD + Aminoacetaldehyde -> NADH + Glycine + 2 H+ | cytosol | - | IB211_RS13585 | -
rxn12643_c0: aminopeptidase | H2O + Ala-Leu -> L-Alanine + L-Leucine | cytosol | 3.4.13.18 | IB211_RS14215 or IB211_RS11445 or (IB211_RS05525 and IB211_RS11920) | -
rxn05251_c0: FACOAL170(anteiso) | ATP + CoA + fa12 -> PPi + AMP + fa12coa | cytosol | 6.2.1.3 | IB211_RS00500 and IB211_RS04225 | -
rxn13782_c0: Protein biosynthesis | -> Protein biosynthesis | cytosol | - | IB211_RS03665 and IB211_RS14280 and IB211_RS07625 and IB211_RS07380 and IB211_RS14235 and IB211_RS14295 and IB211_RS06610 and IB211_RS12540 and IB211_RS07345 and IB211_RS14255 and IB211_RS12180 and IB211_RS09620 and IB211_RS14330 and IB211_RS03670 and IB211_RS14315 and IB211_RS10275 and IB211_RS13885 and IB211_RS15870 and IB211_RS14260 and IB211_RS04040 and IB211_RS14270 and IB211_RS15095 and IB211_RS01075 and IB211_RS06945 and IB211_RS05435 and IB211_RS09925 and IB211_RS14245 and IB211_RS00900 and IB211_RS10635 and IB211_RS00085 and IB211_RS15905 and IB211_RS15950 and IB211_RS00865 and IB211_RS14285 and IB211_RS13555 and IB211_RS14300 and IB211_RS09945 and IB211_RS15205 and IB211_RS07915 and IB211_RS14250 and IB211_RS09750 and IB211_RS06600 and IB211_RS14320 and IB211_RS10475 and IB211_RS06595 and IB211_RS14265 and IB211_RS10480 and IB211_RS08070 and IB211_RS14185 and IB211_RS13015 and IB211_RS04315 and IB211_RS13565 and IB211_RS09345 and IB211_RS09950 and IB211_RS14275 and IB211_RS09955 and IB211_RS10395 and IB211_RS07205 and IB211_RS06605 and IB211_RS05495 and IB211_RS04310 and IB211_RS14190 and IB211_RS14325 and IB211_RS14290 and IB211_RS09745 and IB211_RS14305 and IB211_RS09615 and IB211_RS14230 and IB211_RS14310 and IB211_RS15910 and IB211_RS14240 and IB211_RS14175 and IB211_RS15105 and IB211_RS14200 and IB211_RS15215 and IB211_RS14195 and IB211_RS12190 | -
rxn10282_c0: stearoyl-UDP-glucosyltransferase (monoglucosyl) | UDP-glucose + 1,2-Diacyl-sn-glycerol dioctadecanoyl <-> UDP + Monoglucosyl-1,2 distearoylglycerol | cytosol | - | IB211_RS04100 | -
rxn10273_c0: stearoyl-UDP-glucosyltransferase (diglucosyl) | UDP-glucose + Monoglucosyl-1,2 distearoylglycerol <-> UDP + Diglucosyl-1,2 distearoylglycerol | cytosol | - | IB211_RS04100 | -
rxn10291_c0: stearoyl-lipoteichoic acid synthesis (n=24), linked, unsubstituted | 24 CDPglycerol + Diglucosyl-1,2 distearoylglycerol -> 24 CMP + 24 H+ + Stearoyllipoteichoic acid (n=24), linked, unsubstituted | cytosol | 2.7.8.12 | - | -
rxn10309_c0: stearoyl-lipoteichoic acid synthesis (n=24), linked, N-acetylglucosamine substituted | 24 UDP-N-acetylglucosamine + Stearoyllipoteichoic acid (n=24), linked, unsubstituted <-> 24 UDP + Stearoyllipoteichoic acid (n=24), linked, N-acetyl-D-glucosamine | cytosol | 2.7.8.- | IB211_RS09610 | -
rxn10318_c0: stearoyl-lipoteichoic acid synthesis (n=24), unlinked, D-alanine substituted | 24 ATP + 24 D-Alanine + Stearoyllipoteichoic acid (n=24), linked, unsubstituted -> 24 PPi + 24 AMP + 48 H+ + Stearoyllipoteichoic acid (n=24), linked, D-alanine substituted | cytosol | - | - | -
rxn10300_c0: stearoyl-lipoteichoic acid synthesis (n=24), linked, glucose substituted | 24 UDP-glucose + Stearoyllipoteichoic acid (n=24), linked, unsubstituted -> 24 UDP + Stearoyllipoteichoic acid (n=24), linked, glucose substituted | cytosol | 2.4.1.52 | - | -
rxn05429_c0: 12-methyl-tridecanoyl-ACP:malonyl-[acyl-carrier-protein] C-acyltransferase (decarboxylating) | Malonyl-acyl-carrierprotein- + 12-methyl-tridecanoyl-ACP -> CO2 + ACP + 14-methyl-3-oxo-pentadecanoyl-ACP | cytosol | 2.3.1.0 | IB211_RS10955 and IB211_RS10935 | -
rxn05430_c0: 14-methyl-3-oxo-pentadecanoyl-ACP:NADP+ oxidoreductase | NADPH + H+ + 14-methyl-3-oxo-pentadecanoyl-ACP <-> NADP + 14-methyl-3-hydroxy-pentadecanoyl-ACP | cytosol | 1.1.1.0 | IB211_RS02090 and IB211_RS06755 and IB211_RS11780 and IB211_RS01310 and IB211_RS10940 | -
rxn00547_c0: ATP:D-fructose 6-phosphotransferase | ATP + D-Fructose <-> ADP + H+ + D-fructose-6-phosphate | cytosol | 2.7.1.1, 2.7.1.4 | IB211_RS11390 | -
rxn00558_c0: D-glucose-6-phosphate aldose-ketose-isomerase | D-glucose-6-phosphate <-> D-fructose-6-phosphate | cytosol | 5.3.1.9 | IB211_RS02535 | -
rxn02187_c0: 2-Acetolactate methylmutase | ALCTT <-> 2-Oxo-3-hydroxyisovalerate | cytosol | 5.4.99.3 | IB211_RS03160 | -
rxn05460_c0: 3-Oxooctodecanoyl-ACP:malonyl-[acyl-carrier-protein] C-acyltransferase (decarboxylating) | hexadecanoyl-acp + Malonyl-acyl-carrierprotein- -> CO2 + ACP + 3-Oxooctodecanoyl-ACP | cytosol | 2.3.1.0 | IB211_RS10955 and IB211_RS10935 | -
rxn05461_c0: 3-Hydroxyoctodecanoyl-ACP:NADP+ oxidoreductase | NADPH + H+ + 3-Oxooctodecanoyl-ACP <-> NADP + 3-Hydroxyoctodecanoyl-ACP | cytosol | 1.1.1.0 | IB211_RS02090 and IB211_RS06755 and IB211_RS11780 and IB211_RS01310 and IB211_RS10940 | -
rxn10313_c0: isopentadecanoyl-lipoteichoic acid synthesis (n=24), linked, N-acetylglucosamine substituted | 24 UDP-N-acetylglucosamine + Isopentadecanoyllipoteichoic acid (n=24), linked, unsubstituted <-> 24 UDP + Isopentadecanoyllipoteichoic acid (n=24), linked, N-acetyl-D-glucosamine | cytosol | 2.7.8.- | IB211_RS09610 | -
rxn04132_c0: rxn04132 | H2O + 5-Hydroxyisourate -> CO2 + H+ + (R)-Allantoin | cytosol | - | - | -
rxn05247_c0: FACOAL140(ISO) | ATP + CoA + fa1 -> PPi + AMP + fa1coa | cytosol | 6.2.1.3 | IB211_RS00500 and IB211_RS04225 | -
rxn09978_c0: beta-glucosidase (methyl-alpha-D-glucoside) | H2O + alpha-Methyl-D-glucoside <-> D-Glucose + Methanol | cytosol | 3.2.1.21 | IB211_RS03635 | -
rxn09979_c0: beta-glucosidase | H2O + beta-Methylglucoside <-> D-Glucose + Methanol | cytosol | 3.2.1.21 | IB211_RS03635 | -
rxn00743_c0: Glycerone phosphate phosphohydrolase (alkaline optimum) | H2O + Glycerone-phosphate -> Phosphate + Glycerone | cytosol | 3.1.3.1, 3.1.3.2 | IB211_RS10410 | -
rxn10202_c0: glycerol-3-phosphate: acyl-coa acyltransferase (16:0) | H+ + Glycerol-3-phosphate + Palmitoyl-CoA -> CoA + 1-hexadecanoyl-sn-glycerol 3-phosphate | cytosol | 2.3.1.15 | IB211_RS10360 and IB211_RS08155 and IB211_RS07360 | -
rxn10211_c0: palmitoyl-1-acylglycerol-3-phosphate O-acyltransferase | Palmitoyl-CoA + 1-hexadecanoyl-sn-glycerol 3-phosphate -> CoA + 1,2-dihexadecanoyl-sn-glycerol 3-phosphate | cytosol | 2.3.1.51 | IB211_RS07530 | -
rxn05252_c0: FACOAL170(ISO) | ATP + CoA + fa11 -> PPi + AMP + fa11coa | cytosol | 6.2.1.3 | IB211_RS00500 and IB211_RS04225 | -
rxn10288_c0: isohexadecanoyl-UDP-glucosyltransferase (monoglucosyl) | UDP-glucose + 1,2-Diisohexadecanoyl-sn-glycerol <-> UDP + Monoglucosyl-1,2 diisohexadecanoylglycerol | cytosol | - | IB211_RS04100 | -
rxn10279_c0: isohexadecanoyl-UDP-glucosyltransferase (diglucosyl) | UDP-glucose + Monoglucosyl-1,2 diisohexadecanoylglycerol <-> UDP + Diglucosyl-1,2 diisohexadecanoylglycerol | cytosol | - | IB211_RS04100 | -
rxn10280_c0: palmitoyl-UDP-glucosyltransferase (monoglucosyl) | UDP-glucose + 1,2-Diacyl-sn-glycerol dihexadecanoyl <-> UDP + Monoglucosyl-1,2 dipalmitoylglycerol | cytosol | - | IB211_RS04100 | -
rxn10271_c0: palmitoyl-UDP-glucosyltransferase (diglucosyl) | UDP-glucose + Monoglucosyl-1,2 dipalmitoylglycerol <-> UDP + Diglucosyl-1,2 dipalmitoylglycerol | cytosol | - | IB211_RS04100 | -
rxn05249_c0: FACOAL150(ISO) | ATP + CoA + fa3 -> PPi + AMP + fa3coa | cytosol | 6.2.1.3 | IB211_RS00500 and IB211_RS04225 | -
rxn01241_c0: Dihydrolipoamide:NAD+ oxidoreductase | NAD + Dihydrolipoamide <-> NADH + H+ + Lipoamide | cytosol | 1.8.1.4 | IB211_RS05370 | -
rxn10315_c0: isohexadecanoyl-lipoteichoic acid synthesis (n=24), linked, N-acetylglucosamine substituted | 24 UDP-N-acetylglucosamine + Isohexadecanoyllipoteichoic acid (n=24), linked, unsubstituted <-> 24 UDP + Isohexadecanoyllipoteichoic acid (n=24), linked, N-acetyl-D-glucosamine | cytosol | 2.7.8.- | IB211_RS09610 | -
rxn05740_c0: 1,4-alpha-glucan-branching enzyme | Phosphate + Glycogen <-> Glucose-1-phosphate + glycogen(n-1) | cytosol | - | IB211_RS13775 | -
rxn04133_c0: rxn04133 | H2O + 5-Hydroxyisourate -> CO2 + H+ + Allantoin | cytosol | - | - | -
rxn01748_c0: Allantoin amidohydrolase | H2O + Allantoin <-> Allantoate | cytosol | 3.5.2.5 | IB211_RS14885 | -
rxn10286_c0: isopentadecanoyl-UDP-glucosyltransferase (monoglucosyl) | UDP-glucose + 1,2-Diisopentadecanoyl-sn-glycerol <-> UDP + Monoglucosyl-1,2 diisopentadecanoylglycerol | cytosol | - | IB211_RS04100 | -
rxn10277_c0: isopentadecanoyl-UDP-glucosyltransferase (diglucosyl) | UDP-glucose + Monoglucosyl-1,2 diisopentadecanoylglycerol <-> UDP + Diglucosyl-1,2 diisopentadecanoylglycerol | cytosol | - | IB211_RS04100 | -
rxn05421_c0: 8-methyl-nonanoyl-ACP:malonyl-[acyl-carrier-protein] C-acyltransferase (decarboxylating) | Malonyl-acyl-carrierprotein- + 8-methyl-nonanoyl-ACP -> CO2 + ACP + 10-methyl-3-oxo-undecanoyl-ACP | cytosol | 2.3.1.0 | IB211_RS10955 and IB211_RS10935 | -
rxn05422_c0: 10-methyl-3-oxo-undecanoyl-ACP:NADP+ oxidoreductase | NADPH + H+ + 10-methyl-3-oxo-undecanoyl-ACP <-> NADP + 10-methyl-3-hydroxy-undecanoyl-ACP | cytosol | 1.1.1.0 | IB211_RS02090 and IB211_RS06755 and IB211_RS11780 and IB211_RS01310 and IB211_RS10940 | -
rxn10281_c0: myristoyl-UDP-glucosyltransferase (monoglucosyl) | UDP-glucose + 1,2-Diacyl-sn-glycerol ditetradecanoyl <-> UDP + Monoglucosyl-1,2 dimyristoylglycerol | cytosol | - | IB211_RS04100 | -
rxn10272_c0: myristoyl-UDP-glucosyltransferase (diglucosyl) | UDP-glucose + Monoglucosyl-1,2 dimyristoylglycerol <-> UDP + Diglucosyl-1,2 dimyristoylglycerol | cytosol | - | IB211_RS04100 | -
rxn10308_c0: myristoyl-lipoteichoic acid synthesis (n=24), linked, N-acetylglucosamine substituted | 24 UDP-N-acetylglucosamine + Myristoyllipoteichoic acid (n=24), linked, unsubstituted <-> 24 UDP + Myristoyllipoteichoic acid (n=24), linked, N-acetyl-D-glucosamine | cytosol | 2.7.8.- | IB211_RS09610 | -
rxn00950_c0: Cystathionine L-homocysteine-lyase (deaminating) | H2O + Cystathionine -> NH3 + Pyruvate + Homocysteine | cytosol | 4.4.1.8 | IB211_RS10735 | -
rxn01923_c0: 2-Methylpropanoyl-CoA:oxygen 2,3-oxidoreductase | O2 + 2 Isobutyryl-CoA -> 2 H2O + 2 Methacrylyl-CoA | cytosol | 1.3.99.2 | IB211_RS08860 and IB211_RS13610 and IB211_RS06845 and IB211_RS15270 and IB211_RS04230 and IB211_RS12155 and IB211_RS06510 and IB211_RS12150 and IB211_RS08910 and IB211_RS02075 | -
rxn10312_c0: isotetradecanoyl-lipoteichoic acid synthesis (n=24), linked, N-acetylglucosamine substituted | 24 UDP-N-acetylglucosamine + Isotetradecanoyllipoteichoic acid (n=24), linked, unsubstituted <-> 24 UDP + Isotetradecanoyllipoteichoic acid (n=24), linked, N-acetyl-D-glucosamine | cytosol | 2.7.8.- | IB211_RS09610 | -
rxn05425_c0: 10-methyl-undecanoyl-ACP:malonyl-[acyl-carrier-protein] C-acyltransferase (decarboxylating) | Malonyl-acyl-carrierprotein- + 10-methyl-undecanoyl-ACP -> CO2 + ACP + 12-methyl-3-oxo-tridecanoyl-ACP | cytosol | 2.3.1.0 | IB211_RS10955 and IB211_RS10935 | -
rxn05426_c0: 12-methyl-3-oxo-tridecanoyl-ACP:NADP+ oxidoreductase | NADPH + H+ + 12-methyl-3-oxo-tridecanoyl-ACP <-> NADP + 12-methyl-3-hydroxy-tridecanoyl-ACP | cytosol | 1.1.1.0 | IB211_RS02090 and IB211_RS06755 and IB211_RS11780 and IB211_RS01310 and IB211_RS10940 | -
rxn12225_c0: 2-octaprenylphenol hydroxylase | O2 + 2 2-Octaprenylphenol -> 2 2-Octaprenyl-6-hydroxyphenol | cytosol | - | - | -
rxn10192_c0: CDP-glycerol:poly(glycerophosphate) glycerophosphotransferase | 45 CDPglycerol + N-Acetyl-beta-D-mannosaminyl-1,4-N-acetyl-D- glucosaminyldiphosphoundecaprenol -> 45 CMP + 45 H+ + Prenol-45n teichoic acid | cytosol | 2.7.8.12 | - | -
rxn10193_c0: Poly(glycerol-phosphate) alpha-glucosyltransferase | 45 UDP-glucose + Prenol-45n teichoic acid -> 45 UDP + Prenol-45n teichoic acid-glucose substituted | cytosol | 2.4.1.52 | - | -
rxn10191_c0: D-alanine-poly(phosphoribitol) ligase | 45 ATP + 45 D-Alanine + Prenol-45n teichoic acid -> 45 PPi + 45 AMP + 90 H+ + Prenol-45n teichoic acid-alanine substituted | cytosol | 6.1.1.13 | - | -
rxn12224_c0: 2-octaprenyl-6-methoxyphenol hydroxylase | O2 + 2-Octaprenyl-6-methoxyphenol -> H2O + 2-Octaprenyl-6-methoxy-1,4-benzoquinone | cytosol | - | - | -
rxn10197_c0: TECA4S | H2O + 30 UDP-glucose + 30 UDP-N-acetyl-D-galactosamine -> 30 UDP + 30 H+ + 30 UMP + tcam | cytosol | - | - | -
rxn12008_c0: rxn12008 | Isopentenyldiphosphate + all-trans-Heptaprenyl diphosphate -> PPi + H+ + Farnesylfarnesylgeraniol | cytosol | 2.5.1.- | - | -
rxn07438_c0: peptide-methionine:thioredoxin-disulfide S-oxidoreductase | H2O + trdox + Peptide-L-methionine <-> trdrd + Peptide-L-methionine (R)-S-oxide | cytosol | 1.8.4.12 | IB211_RS08665 | -
rxn09296_c0: hydrogen peroxide reductase (thioredoxin) | H2O2 + trdrd -> 2 H2O + trdox | cytosol | 1.11.1.- | IB211_RS05890 and IB211_RS04880 | -
rxn13085_c0: Spermidine synthase | S-Adenosyl-L-methionine + Putrescine -> CO2 + 5-Methylthioadenosine + Spermidine | cytosol | - | - | -
rxn00125_c0: S-Adenosyl-L-methionine hydrolase | H+ + 5-Methylthioadenosine + L-Homoserine -> H2O + S-Adenosyl-L-methionine | cytosol | 3.3.1.2 | - | -